TCA Cycle in Escherichia coli str. K-12 substr. W3110
Subsystem of Escherichia_coli_W3110_SEED_model (yw595/SEED), a genome-scale metabolic model of Escherichia coli str. K-12 substr. W3110. It holds 15 reactions and 18 genes.

reaction | equation | compartment | EC | gene rule | PMID
(S)-malate:NAD+ oxidoreductase | NAD + L-Malate <=> NADH + Oxaloacetate + H+ | cytosol | 1.1.1.299, 1.1.1.37 | peg.3114 | -
Citrate oxaloacetate-lyase ((pro-3S)-CH2COO- -> acetyl-CoA) | H2O + Acetyl-CoA + Oxaloacetate => CoA + H+ + Citrate | cytosol | 2.3.3.3 | peg.694 | -
citrate hydro-lyase | Citrate <=> Isocitrate | cytosol | 4.2.1.3 | (peg.115) or (peg.1238) | -
Isocitrate:NADP+ oxidoreductase (decarboxylating) | NADP + Isocitrate <=> NADPH + H+ + Oxalosuccinate | cytosol | 1.1.1.42 | peg.1098 | -
Oxalosuccinate:NADP+ oxidoreductase (decarboxylating) | H+ + Oxalosuccinate => CO2 + 2-Oxoglutarate | cytosol | 1.1.1.42 | peg.1098 | -
2-Oxoglutarate:Thiamin diphosphate 2-oxidoreductase(decarboxylating | 2-Oxoglutarate + TPP + H+ => CO2 + 3-Carboxy-1-hydroxypropyl-ThPP | cytosol | 1.2.4.2 | peg.699 | -
3-Carboxy-1-hydroxypropyl-ThPP:lipoamde | Lipoamide + 3-Carboxy-1-hydroxypropyl-ThPP <=> TPP + S-Succinyldihydrolipoamide | cytosol | 1.2.4.2 | peg.699 | -
succinyl-CoA:enzyme N6-(dihydrolipoyl)lysine S-succinyltransferase | Succinyl-CoA + Dihydrolipoamide <=> CoA + S-Succinyldihydrolipoamide | cytosol | 2.3.1.61 | peg.700 | -
isocitrate hydro-lyase | Isocitrate <=> H2O + cis-Aconitate | cytosol | 4.2.1.3 | (peg.115) or (peg.1238) | -
citrate hydro-lyase | Citrate <=> H2O + cis-Aconitate | cytosol | 4.2.1.3 | (peg.115) or (peg.1238) | -
Citrate oxaloacetate-lyase ((pro-3S)-CH2COO- -->acetate) | Citrate <=> Acetate + Oxaloacetate | cytosol | 4.1.3.6 | peg.598 and peg.599 and peg.600 | -
(S)-Malate:(acceptor) oxidoreductase | FAD + L-Malate <=> Oxaloacetate + FADH2 | cytosol | 1.1.99.16 | peg.2142 | -
(S)-Malate hydro-lyase | L-Malate <=> H2O + Fumarate | cytosol | 4.2.1.2 | (peg.1568 and peg.1569) or (peg.3959) | -
Succinate:CoA ligase (ADP-forming) | ATP + CoA + Succinate <=> ADP + Phosphate + Succinyl-CoA | cytosol | 6.2.1.5 | peg.701 and peg.702 | -
Dihydrolipoamide:NAD+ oxidoreductase | NAD + Dihydrolipoamide <=> NADH + H+ + Lipoamide | cytosol | 1.8.1.4 | (peg.113) or (peg.294) | -

Genes: peg.1098, peg.115, peg.1238, peg.3114, peg.1568, peg.1569, peg.3959, peg.694, peg.701, peg.702, peg.598, peg.599, peg.600, peg.113, peg.294, peg.2142, peg.700, peg.699